# Nicotinate and nicotinamide metabolism - Rickettsia rickettsii R
KEGG pathway rrr00760
Organism: Rickettsia rickettsii R (Prokaryotes > Bacteria > Alphaproteobacteria > Rickettsia)
Projected from a reference pathway through KEGG orthologs, so not all of it need apply to this organism.
Class: Metabolism > Metabolism of cofactors and vitamins

Reactions
* Succinate semialdehyde => Succinate. Succinate semialdehyde + NAD+ + H2O <=> Succinate + NADH + H+ (R00713, EC 1.2.1.16). Catalysed by succinate-semialdehyde dehydrogenase / glutarate-semialdehyde dehydrogenase: RRR_03335.
* Succinate semialdehyde => Succinate. Succinate semialdehyde + NADP+ + H2O <=> Succinate + NADPH + H+ (R00714, EC 1.2.1.16, 1.2.1.79). Catalysed by succinate-semialdehyde dehydrogenase / glutarate-semialdehyde dehydrogenase: RRR_03335.
* NAD+ => NADP+. ATP + NAD+ <=> ADP + NADP+ (R00104, EC 2.7.1.23). Catalysed by NAD+ kinase: RRR_03305.
* NAD+ <=> NADP+. NADPH + NAD+ + H+ <=> NADP+ + NADH + H+ (R13176, EC 7.1.1.1). Catalysed by proton-translocating NAD(P)+ transhydrogenase subunit alpha: RRR_06820, RRR_06825; proton-translocating NAD(P)+ transhydrogenase subunit beta: RRR_00635.
